Homo sapiens (SystemsBioinformatics/ecmtool): Fructose and Mannose Metabolism
Organism: Homo sapiens
8 reactions and 18 genes.

1. Hexokinase (D-mannose:ATP), EC 2.7.1.1, 2.7.1.7
   ATP C10H12N5O13P3 + D-Mannose → ADP C10H12N5O10P2 + H+ + D-Mannose 6-phosphate  (cytosol)
   Genes: Flj22761_AT1 or HK1 or HK1 or HK1 or HK1 or HK1 or HK3 or HK2

2. Mannose-6-phosphate isomerase, EC 5.3.1.8
   D-Mannose 6-phosphate ⇌ D-Fructose 6-phosphate  (cytosol)
   Genes: MPI

3. 6 phosphofructo 2 kinase, EC 2.7.1.105
   ATP C10H12N5O13P3 + D-Fructose 6-phosphate → ADP C10H12N5O10P2 + D Fructose 2 6 bisphosphate C6H10O12P2 + H+  (cytosol)
   Genes: PFKFB3 or PFKFB1 or PFKFB4 or PFKFB2

4. Fructose 2 6 bisphosphate 2 phosphatase, EC 3.1.3.46
   D Fructose 2 6 bisphosphate C6H10O12P2 + H2O → D-Fructose 6-phosphate + Phosphate  (cytosol)
   Genes: FBP2 or PFKFB3 or PFKFB4 or PFKFB1 or PFKFB2 or FBP1

5. Phosphomannomutase, EC 5.4.2.8
   D-Mannose 1-phosphate ⇌ D-Mannose 6-phosphate  (cytosol)
   Genes: PGM2 or PMM2

6. D sorbitol reductase, EC 1.1.1.21
   D-Glucose + H+ + NADPH → NADP+ + D-Sorbitol  (cytosol)
   Genes: AKR1A1 or AKR7A2 or AKR1A1 or AKR1B1

7. D sorbitol dehydrogenase  D fructose producing, EC 1.1.1.14, 1.1.1.15
   NAD+ + D-Sorbitol → D-Fructose + H+ + NADH  (cytosol)
   Genes: S or d_AT1

8. Hexokinase (D-fructose:ATP), EC 2.7.1.1, 2.7.1.4
   ATP C10H12N5O13P3 + D-Fructose → ADP C10H12N5O10P2 + D-Fructose 6-phosphate + H+  (cytosol)
   Genes: Flj22761_AT1 or HK2 or HK1 or HK1 or HK3 or HK1 or HK1 or HK1